ROS detoxification in Methylobacterium populi BJ001
Subsystem of AGORA 1.03 Methylobacterium populi BJ001, a genome-scale metabolic model of Methylobacterium populi BJ001. It holds 3 reactions and 9 genes.

1. Superoxide Dismutase, EC 1.15.1.1
   2 H+ + 2 superoxide → Hydrogen peroxide + O2  (cytosol)
   Genes: g.1485.peg.2882 or g.1485.peg.4527

2. hydrogen peroxide reductase (thioredoxin), EC 1.11.1.15, 1.11.1.16
   Hydrogen peroxide + Reduced thioredoxin → 2 H2O + Oxidized thioredoxin  (cytosol)
   Genes: g.1485.peg.3741

3. Hydrogen-Peroxide:Hydrogen-Peroxide Oxidoreductase Ec:1.11.1.6
   2 Hydrogen peroxide → 2 H2O + O2  (cytosol)
   Genes: (g.1485.peg.2363 or g.1485.peg.2455 or g.1485.peg.2288 or g.1485.peg.5205 or g.1485.peg.3447 or g.1485.peg.2948) or (g.1485.peg.2455 or g.1485.peg.2363 or g.1485.peg.5205 or g.1485.peg.2288 or g.1485.peg.2948 or g.1485.peg.3447)

Genes: g.1485.peg.2882, g.1485.peg.4527, g.1485.peg.3741, g.1485.peg.2363, g.1485.peg.2455, g.1485.peg.2288, g.1485.peg.5205, g.1485.peg.3447, g.1485.peg.2948